One subsystem of Path2Models BMID000000141158, a genome-scale metabolic model of Lactobacillus gasseri (strain ATCC 33323 / DSM 20243): 2 reactions and 1 gene.
The model assigns no subsystems; reactions are grouped by the KEGG pathway of their KEGG reaction, so a group may be only a fragment of its pathway. Arrows are two-way because the pipeline did not curate directions.

1. beta-D-Glucosyl-2-coumarinate glucohydrolase, EC 3.2.1.21
   H2O + cis-beta-D-glucosyl-2-hydroxycinnamate <-> cis-2-coumarate + D-glucopyranose  (intracellular)
   Genes: bglX
   KEGG R04998

2. R04999
   H2O + coumarin <-> H(+) + cis-2-coumarate  (intracellular)
   KEGG R04999

Subsystem: Phenylpropanoid biosynthesis